One subsystem of 28188.26 (emmamglass/PATHGENN), a genome-scale metabolic model of Capnocytophaga canimorsus: 12 reactions and 8 genes.
The model file names no subsystems; reactions are grouped by the subsystem or pathway that their identifiers have in BiGG, VMH, KEGG or MetaCyc, so a group may be only a fragment of its pathway.
Identifiers like ccm:Ccan_16650 are KEGG genes, often of other species, which seem to stand in for this genome's matching genes.

1. (2-amino-4-hydroxy-7,8-dihydropteridin-6-yl)methyl-diphosphate:4-aminobenzoate 2-amino-4-hydroxydihydropteridine-6-methenyltransferase, EC 2.5.1.15
   ABEE + 2-Amino-4-hydroxy-6-hydroxymethyl-7-8-dihydropteridinediphosphate → PPi + Dihydropteroate  (cytosol)
   Genes: ccm:Ccan_16650

2. 7,8-dihydrofolate synthetase, EC 6.3.2.12, 6.3.2.17
   Dihydropteroate + ATP + L-Glutamate → Dihydrofolate + ADP + Phosphate + H+  (cytosol)
   Genes: ccm:Ccan_07130

3. 2-Amino-4-hydroxy-6-hydroxymethyl-7,8-dihydropteridine:4-, EC 2.5.1.15
   6-hydroxymethyl dihydropterin + ABEE ⇌ H2O + Dihydropteroate  (cytosol)
   Genes: ccm:Ccan_16650

4. Gtp 8,9-Hydrolase, EC 3.5.4.16
   H2O + GTP → Formamidopyrimidine nucleoside triphosphate + H+  (cytosol)
   Genes: ccm:Ccan_03840 or fmo:C4N19_01830

5. Formamidopyrimidine Nucleoside Triphosphate Amidohydrolase, EC 3.5.4.16
   H2O + Formamidopyrimidine nucleoside triphosphate ⇌ 2,5-Diaminopyrimidine nucleoside triphosphate + Formate + H+  (cytosol)
   Genes: ccm:Ccan_03840 or fmo:C4N19_01830

6. 2,5-Diaminopyrimidine Nucleoside Triphosphate Mutase, EC 3.5.4.16
   2,5-Diaminopyrimidine nucleoside triphosphate ⇌ 2,5-Diamino-6-(5'-triphosphoryl-3',4'-trihydroxy-2'-oxopentyl)- amino-4-oxopyrimidine  (cytosol)
   Genes: ccm:Ccan_03840 or fmo:C4N19_01830

7. 2-Amino-4-Hydroxy-6-(Erythro-1,2,3-Trihydroxypropyl) Dihydropteridine Triphosphate Hydrolase, EC 3.5.4.16
   2,5-Diamino-6-(5'-triphosphoryl-3',4'-trihydroxy-2'-oxopentyl)- amino-4-oxopyrimidine → H2O + 7,8-Dihydroneopterin 3'-triphosphate  (cytosol)
   Genes: ccm:Ccan_03840 or fmo:C4N19_01830

8. 2-Amino-4-Hydroxy-6-(Erythro-1,2,3-Trihydroxypropyl) Dihydropteridine Triphosphate Lyase, EC 4.2.3.12
   7,8-Dihydroneopterin 3'-triphosphate ⇌ 6-Pyruvoyltetrahydropterin + Triphosphate  (cytosol)
   Genes: ccm:Ccan_03940

9. 7,8-Dihydroneopterin 3'-Triphosphate Acetaldehyde-Lyase (6-Carboxy-5,6,7,8-Tetrahydropterin And Triphosphate-Forming), EC 4.1.2.50
   H2O + 7,8-Dihydroneopterin 3'-triphosphate ⇌ 2-amino-4-oxo-3,4,5,6,7,8-hexahydropteridine-6-carboxylate + H+ + Acetaldehyde + Triphosphate  (cytosol)
   Genes: ccm:Ccan_03940

10. 2-Amino-4-Hydroxy-6-(Erythro-1,2,3-Trihydroxypropyl) Dihydropteridine Triphosphate Phosphohydrolase (Alkaline Optimum), EC 3.1.3.1
   3 H2O + 7,8-Dihydroneopterin 3'-triphosphate → 3 Phosphate + 2 H+ + Dihydroneopterin  (cytosol)
   Genes: ccm:Ccan_15370

11. Dihydroneopterin Aldolase, EC 4.1.2.25
   Dihydroneopterin ⇌ Glycolaldehyde + 6-hydroxymethyl dihydropterin  (cytosol)
   Genes: ccm:Ccan_00900

12. Aminodeoxychorismate Synthase, EC 2.6.1.85
   L-Glutamine + Chorismate ⇌ ADC + L-Glutamate  (cytosol)
   Genes: ccm:Ccan_13740

Genes: ccm:Ccan_07130, ccm:Ccan_16650, ccm:Ccan_03940, ccm:Ccan_00900, ccm:Ccan_03840, fmo:C4N19_01830, ccm:Ccan_15370, ccm:Ccan_13740

Subsystem: Folate biosynthesis